One subsystem of NP_bin_15_pep (JianfengLiu1/Biohydrogen_GEMs_iMeta), a genome-scale metabolic model of an organism or community that the file does not name: 21 reactions and 23 genes.
The model file names no subsystems; reactions are grouped by the subsystem or pathway that their identifiers have in BiGG, VMH, KEGG or MetaCyc, so a group may be only a fragment of its pathway.

reaction | equation | compartment | EC | gene rule | PMID
3-deoxy-D-arabino-heptulosonate 7-phosphate synthetase | D-Erythrose 4-phosphate + H2O + Phosphoenolpyruvate => 2-Dehydro-3-deoxy-D-arabino-heptonate 7-phosphate + Phosphate | cytosol | 2.5.1.54 | NP_bin_15_GM000916 or NP_bin_15_GM001846 | -
3-dehydroquinate synthase | 2-Dehydro-3-deoxy-D-arabino-heptonate 7-phosphate => 3-Dehydroquinate + Phosphate | cytosol | 4.2.3.4 | NP_bin_15_GM000917 | -
3-dehydroquinate dehydratase, irreversible | 3-Dehydroquinate => 3-Dehydroshikimate + H2O | cytosol | 4.2.1.10 | NP_bin_15_GM001420 | -
Shikimate dehydrogenase | 3-Dehydroshikimate + H+ + NADPH <=> NADP+ + Shikimate | cytosol | 1.1.1.25, 1.1.1.282 | NP_bin_15_GM000915 | -
Shikimate kinase | ATP + Shikimate => ADP + H+ + Shikimate 5-phosphate | cytosol | 2.7.1.71 | NP_bin_15_GM000149 | -
3-phosphoshikimate 1-carboxyvinyltransferase | Phosphoenolpyruvate + Shikimate 5-phosphate <=> 5-O-(1-Carboxyvinyl)-3-phosphoshikimate + Phosphate | cytosol | 2.5.1.19 | NP_bin_15_GM000918 | -
Chorismate synthase | 5-O-(1-Carboxyvinyl)-3-phosphoshikimate => Chorismate + Phosphate | cytosol | 4.2.3.5 | NP_bin_15_GM000919 | -
Anthranilate synthase | Chorismate + L-Glutamine => Anthranilate + L-Glutamate + H+ + Pyruvate | cytosol | 4.1.3.27 | NP_bin_15_GM001308 or NP_bin_15_GM001309 or (NP_bin_15_GM001308 and NP_bin_15_GM001309) | -
Anthranilate phosphoribosyltransferase | Anthranilate + 5-Phospho-alpha-D-ribose 1-diphosphate => Diphosphate + N-(5-Phospho-D-ribosyl)anthranilate | cytosol | 2.4.2.18 | NP_bin_15_GM001308 or NP_bin_15_GM001313 | -
Phosphoribosylanthranilate isomerase (irreversible) | N-(5-Phospho-D-ribosyl)anthranilate => 1-(2-Carboxyphenylamino)-1-deoxy-D-ribulose 5-phosphate | cytosol | 5.3.1.24 | NP_bin_15_GM001672 | -
Indole-3-glycerol-phosphate synthase | 1-(2-Carboxyphenylamino)-1-deoxy-D-ribulose 5-phosphate + H+ => C'-(3-Indolyl)-glycerol 3-phosphate + CO2 + H2O | cytosol | 4.1.1.48 | NP_bin_15_GM001312 | -
Tryptophan synthase (indoleglycerol phosphate) | C'-(3-Indolyl)-glycerol 3-phosphate + L-Serine => Glyceraldehyde 3-phosphate + H2O + L-Tryptophan | cytosol | 4.2.1.20 | NP_bin_15_GM001311 or NP_bin_15_GM001545 or (NP_bin_15_GM001310 and NP_bin_15_GM001311) | -
Tryptophan synthase (indoleglycerol phosphate) | C'-(3-Indolyl)-glycerol 3-phosphate => Glyceraldehyde 3-phosphate + Indole | cytosol | 4.1.2.8, 4.2.1.20 | NP_bin_15_GM001310 or NP_bin_15_GM001311 | -
Tryptophan synthase (indole) | Indole + L-Serine => H2O + L-Tryptophan | cytosol | 4.2.1.122, 4.2.1.20 | NP_bin_15_GM001311 or NP_bin_15_GM001545 | -
Phenylalanine transaminase | 2-Oxoglutarate + L-Phenylalanine <=> L-Glutamate + Phenylpyruvate | cytosol | 2.6.1.1, 2.6.1.5, 2.6.1.57, 2.6.1.9 | NP_bin_15_GM001326 or NP_bin_15_GM001329 or NP_bin_15_GM001606 or NP_bin_15_GM001708 | -
Tyrosine transaminase | 2-Oxoglutarate + L-Tyrosine <=> 3-(4-Hydroxyphenyl)pyruvate + L-Glutamate | cytosol | 2.6.1.1, 2.6.1.5, 2.6.1.57, 2.6.1.9 | NP_bin_15_GM001326 or NP_bin_15_GM001329 or NP_bin_15_GM001606 or NP_bin_15_GM001708 | -
Tyrosine transaminase  irreversible | 3-(4-Hydroxyphenyl)pyruvate + L-Glutamate => 2-Oxoglutarate + L-Tyrosine | cytosol | 2.6.1.1, 2.6.1.5, 2.6.1.57, 2.6.1.9 | NP_bin_15_GM001326 | -
Chorismate mutase | Chorismate => Prephenate | cytosol | 5.4.99.5 | NP_bin_15_GM000916 or NP_bin_15_GM000920 or NP_bin_15_GM001722 | -
Prephenate dehydrogenase | NAD+ + Prephenate => 3-(4-Hydroxyphenyl)pyruvate + CO2 + NADH | cytosol | 1.3.1.12 | NP_bin_15_GM000914 | -
Prephenate dehydrogenase  NADP | NADP+ + Prephenate => 3-(4-Hydroxyphenyl)pyruvate + CO2 + NADPH | cytosol | 1.3.1.13 | NP_bin_15_GM000914 | -
Prephenate dehydratase | H+ + Prephenate => CO2 + H2O + Phenylpyruvate | cytosol | 4.2.1.51, 4.2.1.91 | NP_bin_15_GM000920 | -

Genes: NP_bin_15_GM001308, NP_bin_15_GM001313, NP_bin_15_GM001309, NP_bin_15_GM000916, NP_bin_15_GM000920, NP_bin_15_GM001722, NP_bin_15_GM000919, NP_bin_15_GM001846, NP_bin_15_GM000917, NP_bin_15_GM001420, NP_bin_15_GM001312, NP_bin_15_GM001326, NP_bin_15_GM001329, NP_bin_15_GM001606, NP_bin_15_GM001708, NP_bin_15_GM000914, NP_bin_15_GM001672, NP_bin_15_GM000918, NP_bin_15_GM000915, NP_bin_15_GM000149, NP_bin_15_GM001311, NP_bin_15_GM001545, NP_bin_15_GM001310

Subsystem: Tyrosine, Tryptophan, and Phenylalanine Metabolism